Estrogen metabolism in an organism or community that the file does not name
Subsystem of workspaceWorkingMsiModel25Aug (franciscozorrilla/Chalmers-iGEM2018), a genome-scale metabolic model of an organism or community that the file does not name. It holds 31 reactions.

1. HMR_2091
   m00413c + m02630c → m00412c + m02631c

2. HMR_2095, EC 2.5.1.18
   m00412c + m02026c → m00987c

3. HMR_2102
   m00411c + m02630c → m00410c + m02631c

4. HMR_2106, EC 2.5.1.18
   m00410c + m02026c → m00642c

5. HMR_2110, EC 2.5.1.18
   m00410c + m02026c → m00641c

6. Unspecific Monooxygenase, EC 1.14.14.1
   2 m02039c + m02630c + m02969c → m00432c + m02040c

7. HMR_2030, EC 1.14.14.1
   m00432c + 2 m02039c + m02630c → m00434c + 2 m02040c

8. HMR_2031, EC 1.14.14.1
   m00434c + 2 m02039c + m02630c → m01787c + m01833c + m02040c

9. HMR_2042, EC 1.14.14.1
   m01787c + m02039c + m02555c + m02630c → m00649c + m02040c + m02554c

10. HMR_2044, EC 2.1.1.6
   m00644c + m02871c ⇌ m00649c + m02877c

11. HMR_2045, EC 2.1.1.6
   m00649c + m02877c ⇌ m00659c + m02871c

12. HMR_2048, EC 2.1.1.6
   m00986c + m02877c ⇌ m01011c + m02871c

13. HMR_2052, EC 2.1.1.6
   m01000c + m02877c ⇌ m01012c + m02871c

14. HMR_2058, EC 2.1.1.6
   m00650c + m02877c ⇌ m00660c + m02871c

15. HMR_2060, EC 2.1.1.6
   m00645c + m02871c ⇌ m00650c + m02877c

16. HMR_2061, EC 1.11.1.7, 1.11.1.8, 1.11.2.2
   m00650c + m02041c ⇌ m01792c + 2 m02039c + m02040c

17. HMR_2064
   m01792c + m02630c → m01791c + m02631c

18. HMR_2068, EC 2.5.1.18
   m01791c + m02026c → m00651c

19. HMR_2072, EC 2.5.1.18
   m01791c + m02026c → m00652c

20. HMR_2032, EC 1.14.14.1
   m00971c + 2 m02039c + m02630c → m00431c + m02040c

21. HMR_2033, EC 1.14.14.1
   m00431c + 2 m02039c + m02630c → m00433c + 2 m02040c

22. HMR_2034, EC 1.14.14.1
   m00433c + 2 m02039c + m02630c → m01790c + m01833c + m02040c

23. HMR_2049, EC 1.14.13.67
   m01790c + m02039c + m02555c + m02630c → m01000c + m02040c + m02554c

24. HMR_2076, EC 1.11.1.7, 1.11.1.8, 1.11.2.2
   m01000c + m02041c ⇌ m01794c + 2 m02039c + m02040c

25. HMR_2079
   m01794c + m02630c → m01793c + m02631c

26. HMR_2083, EC 2.5.1.18
   m01793c + m02026c → m01001c

27. HMR_2046, EC 1.14.13.67
   m01787c + m02039c + m02555c + m02630c → m00986c + m02040c + m02554c

28. Peroxidase, EC 1.11.1.7, 1.11.1.8, 1.11.2.2
   m00413c + 2 m02040c ⇌ m00986c + m02041c

29. HMR_2099, EC 1.11.1.7, 1.11.1.8, 1.11.2.2
   m00411c + 2 m02039c + m02040c ⇌ m00649c + m02041c

30. HMR_2053, EC 1.14.14.1
   m01790c + m02039c + m02555c + m02630c → m00400c + m02040c + m02554c

31. HMR_2055, EC 1.14.13.67
   m01790c + m02039c + m02555c + m02630c → m00650c + m02040c + m02554c